Exchange/demand reactions in Homo sapiens
Subsystem of blankName (saracardoso/Metabolic_Models), a genome-scale metabolic model of Homo sapiens. It holds 1497 reactions.

reaction | equation | compartment | EC | gene rule | PMID
MAR10389: Transport of Myo-Inositol 1-Phosphate, Proton Symport | H+ [extracellular] + inositol-1-phosphate [extracellular] → H+ [cytosol] + inositol-1-phosphate [cytosol] | several | - | - | 8145081 Closed in the default model.
Boundary reactions, extracellular, both ways: benzo[a]pyrene; naphthalene; aflatoxin B1; trichloroethene; bromobenzene; 7,12-dimethylbenz[a]anthracene; 4-(n-nitrosomethylamino)-1-(3-pyridyl)-1-butanone; 1-nitronaphthalene; 1,1-dichloroethylene; 1,2-dibromoethane; TAG-extraction; propanoate; butyrate; valeric acid; hexanoic acid; octanoic acid; nonanoic acid; decanoic acid; glucose; linoleate; linolenate; phytanic acid; histidine; isoleucine; leucine; lysine; methionine; phenylalanine; threonine; tryptophan; valine; H2O; O2; chylomicron remnant; VLDL remnant; LDL remnant; CO2; alanine; asparagine; glutamine; tyrosine; cysteine; arginine; glycine; proline; serine; aspartate; glutamate; Pi; NH3; sulfate; urate; Fe2+; HCO3-; H+; choline; ethanolamine; glycerol; acetate; ornithine; sulfite; methylimidazoleacetic acid; 4-aminobutyrate; dopamine; noradrenaline; 5-hydroxy-L-tryptophan; adrenaline; Fe3+; D-aspartate; D-alanine; ethanol; 5-formyl-THF; lactose; H2S; 1-methylnicotinamide; thiamin-PPP; heme; biotin; biocytin; keratan sulfate I; keratan sulfate I, degradation product 1; keratan sulfate II (core 2-linked); keratan sulfate II (core 4-linked); chondroitin sulfate B - dermatan sulfate (IdoA2S-GalNAc4S) proteoglycan; chondroitin sulfate C (GalNAc6S-GlcA) proteoglycan; chondroitin sulfate D (GlcNAc6S-GlcA2S) proteoglycan; chondroitin sulfate E (GalNAc4,6diS-GlcA) proteoglycan; hyaluronate; PA6; n2m2nmasn; sialyl-Tn antigen; disialyl-T antigen; estradiol-17beta 3-glucuronide; sarcosine; acetoacetate; pyruvate; (R)-3-hydroxybutanoate; L-lactate; D-lactate; mannose; xylitol; fructose; galactose; ADP-ribose; nicotinate; riboflavin; pyridoxine; pantothenate; folate; retinol; nitrite; chloride; alpha-tocopherol; alpha-tocotrienol; gamma-tocopherol; gamma-tocotrienol; ITP; dITP; ascorbate; thiamin; hydrogen-cyanide; homoserine; leukotriene F4; oxalate; lipoic acid; glucosamine; selenate; 2-acetyl-1-alkyl-sn-glycero-3-phosphocholine; citrulline; D-xylose; glycophosphatidylinositol-(GPI)-anchored-protein-precursor; 10-formyl-THF; 10-formyl-THF-glu(7); 13-cis-retinoyl-glucuronide; 25-hydroxyvitamin D2; calcidiol; 2-hydroxybutyrate; 2-methylcitrate; 3,4-dihydroxyphenylethyleneglycol; L-dopa; cGMP; L-3-amino-isobutanoate; D-3-amino-isobutanoate; 4-hydroxy-debrisoquine; 4-hydroxyphenylacetate; isocaproic-aldehyde; 4-pyridoxate; 5-alpha-dihydrotestosterone; 5alpha-dihydrotestosterone-glucuronide; 5-hydroxy-omeprazole.
Boundary reactions, extracellular, both ways: 5-methyl-THF; heptaglutamyl-folate(DHF); heptaglutamyl-folate(THF); L-arabitol; acetaldehyde; acetone; type III A glycolipid; type IIIAb; sialyl(1,3)-sialyl(2,6)-galactosylgloboside; sialyl(2,3)-sialyl(2,6)-galactosylgloboside; 3,8-LD1; disialylgalactosylgloboside; adenine; adenosine; ADP; ADP-ribose-2-phosphate; etiocholan-3alpha-ol-17-one 3-glucuronide; 1-alkyl-2-lysoglycerol-3-phosphocholine; AKG; beta-alanine; aldosterone; AMP; androsterone; androsterone-glucuronide; antipyrine; 20alpha-hydroxy-4-pregnen-3-one; aquacob(III)alamin; L-arabinose; bilirubin-bisglucuronoside; bilirubin; cAMP; beta-carotene; (-)-trans-carveol; cys-gly; cholate; glycocholate; taurocholate; glycochenodeoxycholate; taurochenodeoxycholate; cholesterol; citrate; CO; creatine; cytosine; L-carnitine; cortisol; corticosterone; cytidine; deoxycytidine; debrisoquin; deoxyguanosine; dehydroascorbic acid; dehydroepiandrosterone sulfate; dihydrofolate; deoxyinosine; edaravone; 2,6-dimethylheptanoyl-carnitine; dopamine-3-O-sulfate; deoxyuridine; aflatoxin B1-exo-8,9-epoxide; estradiol-17beta; 16-glucuronide-estriol; estrone 3-sulfate; formate; IV3Neu5Ac,III4Fuc-Lc4Cer; fucfucfucgalacglc13galacglcgal14acglcgalgluside heparan sulfate; 6-deoxy-L-galactose; gal-glcnac-gal-globoside; galgalfucfucgalacglcgalacglcgal14acglcgalgluside heparan sulfate; galgalgalthcrm heparan sulfate; globoside; GD1beta; (5-L-glutamyl)-L-amino acid; GDP; betaine; glycerate; GMP; GP1calpha; GQ1balpha; guanosine; GT1a; GSSG; GSH; GTP; guanine; H2O2; 4-hydroxy-17beta-estradiol; hypoxanthine; IMP; inositol; inosine; cystine; leukotriene B4; leukotriene C4; LTD4; leukotriene E4; limonene; maltose; methanol; L-metanephrine; 3-mercaptolactate-cysteine-disulfide; methylglyoxal; NAD+; NADP+; nicotinamide; NO; norepinephrine sulfate; O2-; 9-O-acetylated-GD3; 9-O-acetylated-GT3; omeprazole; (1R,2S)-naphthalene 1,2-oxide; [protein]-L-lysine; phenylacetylglutamine; progesterone; prostaglandin D2; prostaglandin E1; prostaglandin E2; prostaglandin F2alpha; pyridoxamine; pyridoxal; ribitol; retinoate; retinoyl-glucuronide; ribose; sphingosylphosphorylcholine; sphinganine-1-phosphate; sphingosine-1-phosphate; serotonin; succinate; sucrose; D-tagatose; taurine; thiocyanate; THF; thymine; thymidine; thyroxine; triiodothyronine; testosterone; testosterone glucuronide; thiosulfate; thromboxane A2; UDP; UMP; uracil; urea; uridine; UTP; vitamin D2.
Boundary reactions, extracellular, both ways: vitamin D3; 19-hydroxytestosterone; galactosylglycerol; XTP; estriol; etiocholanolone; D-ornithine; D-arginine; ADP-glucose; ADP-mannose; D-ribulose; creatinine; glucose-1,6-bisphosphate; L-iduronic acid; D-glucitol; G00022; G00032; G00086; orotate; pyridoxal-phosphate; xanthurenate; homovanillate; G00079; V3(NeuAc)2-Gb5Cer; n5m2masn; coproporphyrin I; coproporphyrin III; gpi_sig; dgpi_prot heparan sulfate; 3-deoxy-D-glycero-D-galacto-2-nonulosonic acid; mem2emgacpail_prot heparan sulfate; spermine; glycogen; adrenic acid; eicosanoate; arachidonate; ATP; DPA; DHA; 1,2-diacylglycerol-LD-TAG pool; (4Z,7Z,10Z,13Z,16Z)-DPA; dihomo-gamma-linolenate; omega-3-arachidonic acid; elaidate; (S)-Glycerate; palmitate; palmitolate; cerotic acid; histamine; margaric acid; lignocerate; gamma-linolenate; 1-acylglycerol-3P pool; nervonic acid; stearate; oleate; PC-LD pool; PG-CL pool; Phytanate; PS-LD pool; pentadecylic acid; retinyl-ester; stearidonic acid; TAG-VLDL pool; (6Z,9Z,12Z,15Z,18Z,21Z)-THA; (9Z,12Z,15Z,18Z,21Z)-TPA; (6Z,9Z,12Z,15Z,18Z)-TPA; EPA; myristic acid; cis-vaccenic acid; cholesterol-ester pool; cholest-5-ene-3beta,7alpha,24(S)-triol; CTP; dGMP; dGTP; glycerone; DHAP; FAD; formaldehyde; glucose-1-phosphate; 3-ketolactose; uroporphyrinogen I; coproporphyrinogen I; GM2; GM1; PRPP; UDP-glucose; CDP; antitrypsin; apoA1; chitobiose; Chenodeoxycholate; taurolithocholate; glycolithocholate; tauroursodeoxycholate; glycoursodeoxycholate; sulfochenodeoxycholate; lithocholate; ursodeoxycholate; sulfoglycolithocholate; sulfotaurolithocholate; prostaglandin A1; prostaglandin A2; prostaglandin B2; prostaglandin E3; prostaglandin F1alpha; Cyanosulfurous Acid Anion; Cyanate; 2,3-cyclic-UMP; 3-UMP; hypochlorite; nitryl-chloride; gamma-CEHC-glucuronide; gamma-carboxyethyl-hydroxychroman; ceramide pool; alloxan; hepoxilin A3; 3-Hydroxy Butyryl Carnitine; 3-Hydroxydodecanoylcarnitine; 3-Hydroxydecanoylcarnitine; 3-Hydroxyhexadecenoylcarnitine; 3-Hydroxyhexadecanoylcarnitine; 3-Hydroxy-Isovaleryl Carnitine; 3-Hydroxyoctadecadienoylcarnitine; 3-Hydroxyoctadecanoyl Carnitine; 3-Hydroxy-Tetradecanoyl Carnitine; 3-Hydroxy Tetradecenoyl-7-Carnitine; 3-Hydroxy Trans7,10-Hexadecadienoyl Carnitine; 3-Hydroxy Trans5,8Tetradecadienoyl Carnitine; Decanoyl Carnitine; Dodecanedioyl Carnitine; Hexadecanedioic Acid Mono-L-Carnitine Ester; O-butanoylcarnitine; Succinyl Carnitine; Tiglyl Carnitine; Glutaryl Carnitine; Hexanoyl Carnitine; Adipoyl Carnitine; L-octanoylcarnitine; cis-erucic acid; behenic acid; Docosanedioicacid; Isovaleryl Carnitine; trans-4-hydroxy-L-proline; carnosine; 3alpha,12alpha-dihydroxy-5beta-cholanate; Glycylsarcosine; Leucylleucine; taurodeoxycholate; FMN.
Boundary reactions, extracellular, both ways: ubiquinone; ubiquinol; 4-hydroxyphenylpyruvate; 3-methyl-2-oxobutyrate; 2-oxo-3-methylvalerate; 4-methyl-2-oxopentanoate; 5-methylthioadenosine; 5-oxoproline; SAH; anthranilate; 2-phospho-D-glycerate; 5-hydroxyindoleacetate; phosphocholine; L-cystathionine; dimethylglycine; ethanolamine-phosphate; sn-glycerol-3-PC; glyceraldehyde; guanidinoacetate; homocysteine; isocitrate; 4-hydroxy-2-quinolinecarboxylic acid; L-2-aminoadipate; kynurenine; PEP; quinolinate; xanthosine; 3-phospho-D-glycerate; 3-hydroxyanthranilate; 3-hydroxy-L-kynurenine; sn-glycerol-3-phosphate; argininosuccinate; O-acetylcarnitine; O-propanoylcarnitine; (6Z,9Z)-octadecadienoylcarnitine; octadecenoylcarnitine(5); stearoylcarnitine; L-palmitoylcarnitine; palmitoleoyl-carnitine; 8,9-EET; 12(S)-HPETE; 15(S)-HPETE; 15-Keto-Prostaglandin F2A; 4-hydroxyphenyllactate; 3-hydroxyisobutyrate; hydracrylate; 3-(3-Hydroxy-Phenyl)Propionate Hydroxy Derivative Glucuronide; 3-Methylhistidine; 4-acetamidobutanoate; gamma-butyrobetaine; dihydrothymine; 5,6-Dihydrouracil; 5(S)-HPETE; provitamin D3; Acetyl-Glycine; N-acetylornithine; Adipic Acid; SAM; biliverdin; (S)-2-aminobutanoate; 13(S)-HPODE; 5(S)-HETE; prostaglandin J2; lipoxin A4; lipoxin B4; anandamide; 5,6-EET; 11,12-EET; 14,15-EET; 9(10)-EpOME; 12(13)-EpOME; 6-oxo-prostaglandin F1alpha; N-acetyl-L-alanine; beta-hydroxy-beta-methylbutyrate; 3-O-methyldopa; 6-trans-LTB4; 15(S)-HETrE; 15-deoxy-PGD2; androsterone sulfate; 15(S)-HEPE; leukotriene B5; 14,15-DiHETE; cortisone; Dodecanedioic Acid; N-formimino-L-glutamate; methylmalonate; Hexadecanediocacid; homogentisate; Homocitrulline; hexanoyl-CoA; linoleic-carnitine; L-pipecolate; (R)-mevalonate; L-hydroxylysine; Sebacicacid; Suberic Acid; N6,N6,N6-trimethyl-L-lysine; tetradecenoylcarnitine(5); thromboxane B2; urocanate; 10-HETE; 3-(3-Hydroxy-Phenyl)Propionate; 3-methoxytyramine; 5-aminolevulinate; D-Arabitol; N-acetyl-L-glutamate; allantoin; cis-gondoic acid; lauric acid; glycolate; phenylacetate; 3-phosphoserine; (9E)-tetradecenoic acid; hippurate; benzoate; normetanephrine; 16alpha-hydroxyestrone; retinal; maltotetraose; L-Prolinylglycine; dihydrobiopterin; tetrahydrobiopterin; SM pool; L-Homocystine; F1alpha; de-Fuc form of PA6 (wo peptide linkage); N-acetylgalactosamine; N-acetylneuraminate; creatine-phosphate; azelaic acid; 3alpha,7alpha-dihydroxy-5beta-cholestanate; 3alpha,7alpha,12alpha-trihydroxy-5beta-cholestanate; 7alpha-hydroxycholest-4-en-3-one; 2-oxobutyrate; D-gluconic acid; fumarate; Glycylleucine; Glycylproline; malate; PPi; indoleacetate; NH4+; galactitol; glucuronate; putrescine; spermidine; xanthine; 4-hydroxybenzoate; 3,4-dihydroxyphenylacetate; phenylpyruvate.
Boundary reactions, extracellular, both ways: tyramine; 2-hydroxyphenylacetate; lanosterol; vanillylmandelate; glyoxalate; isovalerylglycine; Succinylacetone; 2-Hydroxy-3-Methyl-Valerate; 2-Hydroxy-Isovalerate; 2-Methyl-3-Hydroxy-Valerate; 3-Hydroxy-3-Methyl-Glutarate; 3-Hydroxy-Glutarate; 4-Hydroxy-Butyrate; 7Z,10Z-Hexadecadienoic Acid; (Z,Z,Z)-7,10,13-Hexadecatrienoic Acid; Trans-Delta-2-Heptadecanoic Acid; 5,8,11,14,17-Eicosapentenoic Acid; N-acetyl-L-cysteine; 4-coumarate; 15(R)-HEPE; ecgonine-methyl ester; 12-hydroxy-arachidonate; 18-hydroxy-arachidonate; squalene; 5-guanidino-2-oxopentanoate; 4-androstene-3,17-dione; dehydroepiandrosterone; 16alpha-hydroxydehydroepiandrosterone; 5alpha-androstane-3,17-dione; 5alpha-androstane-3alpha,17beta-diol; estrone; 2-hydroxyestrone; 2-hydroxyestradiol-17beta; 2-methoxyestrone; 2-methoxyestradiol-17beta; 21-hydroxyallopregnanolone; 11-deoxycortisol; 11-deoxycorticosterone; pregnenolone; allopregnanolone; 17alpha-hydroxyprogesterone; 17alpha-hydroxypregnenolone; 5alpha-pregnane-3,20-dione; pregnenolone sulfate; 17alpha-hydroxypregnenolone sulfate; 24-hydroxycholesterol; 26-hydroxycholesterol; 25-hydroxycholesterol; desmosterol; cholesterol-sulfate; 3-iodo-L-tyrosine; 3,5-diiodo-L-tyrosine; 13-cis-retinoate; 9-cis-retinoate; 2,5-dihydroxybenzoate; 3,4-dihydroxymandelate; formyl-N-acetyl-5-methoxykynurenamine; peroxynitrite; (18R)-HEPE; 5(S)-HEPE; 5,15-DiHETE; 15-deoxy-prostaglandin J2; 11-dehydro-thromboxane B2; 4-hydroxy-2-nonenal; homocysteine-thiolactone; gamma-glutamyl-cysteine; N8-acetylspermidine; 5-methoxytryptophol; melatonin; 6-hydroxymelatonin; tryptamine; picolinic acid; salsolinol; uroporphyrin I; N-methylhistamine; porphobilinogen; 1,3-diaminopropane; methylamine; propane-1,2-diol; L-xylulose; D-xylulose; malonic-dialdehyde; sphingosine; hexadecenoylcarnitine(9); imidazole-4-acetate; 5-hydroxytryptophol; 5,10-methylene-THF; protoporphyrin; aminoacetone; quinonoid dihydrobiopterin; sphinganine; selenomethionine; N1-acetylspermidine; calcitriol; pristanic acid; 12,13-hydroxyoctadec-9(z)-enoate; 9,10-hydroxyoctadec-12(Z)-enoate; fructose-1,6-bisphosphate; cocaine; 5-amino-2-oxopentanoic acid; apoC1; apoE; Dopamine 4-O-Sulphate; Dopamine-4-O-Glucuronide; Dopamine-3-O-Glucuronide; 5-S-glutathionyl-dopamine; 1,2-dehydrosalsolinol; GD3; glucosylceramide pool; GM3; CMP-N-acetylneuraminate; GD2; GD1a; 3,4-Dihydroxyphenylethanol; PI pool; 12(S)-HHT; 5-S-glutathionyl-L-dopa; Ganglioside Gm1; GM1b; NADH; Ursodeoxycholic acid 3-sulfate; 3''-hydroxy-lovastatin acid form; 3'-S-hydroxy-pravastatin; 3'-S-hydroxy-pravastatin-tetranor; 3'-hydroxy-simvastatin-acid form; 6'-beta-carboxy-simvastatin-acid form; 6'-beta-hydroxy-lovastatin lactone form; 6'-beta-hydroxy-methyl-simvastatin-acid form; 6'-beta-hydroxy simvastatin acid; 6'-exomethylene-lovastatin-acid form; 6'-exomethylene-lovastatin lactone form; allopurinol; atorvastatin-acid; atorvastatin-lactone; desacyl dehydro-pravastatin; ibuprofen-R; 3'-hydroxy-iso-delta-4',5'-hydroxy acid form of lovastatin; lovastatin lactone form; oxypurinol; pitavastatin; pitavastatin-lactone; pravastatin; simvastatin lactone form; simvastatin dihydroxy acid form; taurine conjugate of S-ibuprofen; 2-arachidonoylglycerol; TAG-chylomicron pool; fatty acid-chylomicron pool; 1-acylglycerol-chylomicron pool; fatty acid-VLDL pool.
Boundary reactions, extracellular, both ways: 1-acylglycerol-VLDL pool; (10Z)-heptadecenoic acid; (11Z,14Z)-eicosadienoic acid; (11Z,14Z,17Z)-eicosatrienoic acid; (13Z)-eicosenoic acid; (13Z,16Z)-docosadienoic acid; (7Z)-tetradecenoic acid; 10,13,16,19-docosatetraenoic acid; 10,13,16-docosatriynoic acid; 12,15,18,21-tetracosatetraenoic acid; 13,16,19-docosatrienoic acid; 8,11-eicosadienoic acid; 9-eicosenoic acid; 9-heptadecylenic acid; cis-cetoleic acid; henicosanoic acid; mead acid; nonadecylic acid; physeteric acid; tricosanoic acid; tridecylic acid; ximenic acid; bile-PC pool; retinyl palmitate; biomass; chenodiol; LacCer pool; steroids; xenobiotics; arachidonate derivatives.
Boundary reactions, extracellular, closed by default: chylomicron; SMCFA-blood-pool; heptylic acid; undecylic acid; NEFA blood pool in; VLDL; HDL; LDL; HDL remnant; NEFA blood pool out; phospholipids extracellular pool; PNP; thiamin-P; dihydroneopterin; heparan sulfate proteoglycan; chondroitin sulfate A (GalNAc4S-GlcA) proteoglycan; hyaluronan biosynthesis, precursor 1; de-Fuc form of PA6; LPL; iodide; chitin-component; 1-organyl-2-lyso-sn-glycero-3-phosphocholine; 10-formyl-THF-glu(5); 10-formyl-THF-glu(6); fatty acid pool; 24R,25-dihyoxyvitamin D2; (24R)-24,25-dihydroxycalciol; 4-nitrocatechol; 4-hydroxy-tolbutamide; 4-nitrophenyl-sulfate; 5alpha-dihydrotestosterone-sulfate; pentaglutamyl-folate(DHF); pentaglutamyl-folate(THF); hexaglutamyl-folate(DHF); 6beta-hydroxytestosterone; hexaglutamyl-folate(THF); N-acetylglucosamine; acetylcholine; VI3NeuAc-nLc6Cer; alpha-pinene-oxide; (+)-alpha-pinene; bilirubin-monoglucuronoside; CMP; coumarin; deoxyadenosine; digalactosylceramidesulfate; deoxyribose; ebastine; hydroxylated-ebastine; estrone-glucuronide; III3Fuc-nLc6Cer; glycolipid; fucacgalfucgalacglcgalgluside heparan sulfate; IV3NeuAc,III3Fuc-nLc4Cer; fucfuc132galacglcgal14acglcgalgluside heparan sulfate; fucfucfucgalacglcgal14acglcgalgluside heparan sulfate; lacto-N-fucopentaosyl-III-ceramide; fucgalfucgalacglcgalgluside heparan sulfate; fucosyl-galactosylgloboside; galfuc12gal14acglcgalgluside heparan sulfate; galfucgalacglcgal14acglcgalgluside heparan sulfate; GD1c; GP1c; GQ1b; umbelliferone; 6-hydroxypaclitaxel; IDP; leukotriene A4; maltotriose; nifedipine; hydroxy-nifedipine; hydroxide; perillyl alcohol; (S)-3-sulfolactate; starch structure 1; starch structure 2; paclitaxel; tolbutamide; trehalose; 3,5,3-triiodothyronine-4-sulfate; testosterone sulfate; tyramine-O-sulfate; 12-hydroxydodecanoic acid; 14-hydroxytetradecanoic acid; 16-hydroxyhexadecanoic acid; maltodecaose; phenylacetylglycine; itaconate; hyodeoxycholate; glycodeoxycholate; 4-nitrophenyl-phosphate; 5-L-gamma-glutamyl; agmatine; N-acetyl-D-mannosamine; spermine dialdehyde; G00040; G00082; G00083; dem2emgacpail_prot heparan sulfate; glcnac-alpha-1,4-core 2; eumelanin; core 5; core 7; core 8; 4-hydroxyretinoic acid; m3gacpail_prot heparan sulfate; dolichol; albumin; Fatty Acid 9-Cis-Retinol; ceramide-1P pool; Ley Glycolipid; Leb Glycolipid; glycogenin G4G7; Glycogen, Structure 4 (Glycogenin-1,6-{2[1,4-Glc], [1,4-Glc]}); Glycogen, Structure 5 (Glycogenin-2[1,4-Glc]); (6Z,9Z)-octadecadienoic acid; 2-lysolecithin pool; PE-LD pool; (9Z,12Z,15Z,18Z)-TTA; cholest-5-ene-3beta,7alpha,25-triol; cholest-5-ene-3beta,7alpha,27-triol; 4-aminobutanal; 6-[(1S,2R)-1,2-dihydroxy-3-triphosphooxypropyl]-7,8-dihydropterin; dTMP; dTTP; isomaltose; 3-keto-beta-D-galactose; lactose-6-phosphate; gamma-glutamyl-beta-cyanoalanine; gamma-glutamyl-3-aminopropiononitrile; prostaglandin H2; prostaglandin I2; dTDP; L-3-cyanoalanine; antichymotrypsin; fibrinogen; haptoglobin; plasminogen; prothrombin; MAM00186s; reverse triiodthyronine; prostaglandin B1; prostaglandin C1; prostaglandin C2; prostaglandin G2; malonyl-CoA; eicosanoyl-CoA; CoA; 3-oxodocosanoyl-CoA; spermine monoaldehyde.
Boundary reactions, extracellular, closed by default: spermidine monoaldehyde 2; spermidine dialdehyde; hypothiocyanite; spermidine monoaldehyde 1; maltopentaose; beta-casomorphin; beta-casomorphin (1-6); neocasomorphin; neocasomorphin (1-5); apelin-13; apelin-(1-12); maltoheptaose; maltononaose; kinetensin; kinetensin 1-7; kinetensin 1-8; neuromedin N; neuromedin N(1-4); kinetensin 1-3; kinetensin 4-8; N-acetyl-seryl-aspartyl-lysyl-proline; N-acetyl-seryl-aspartate; lysyl-proline; UDP-galactose; D-galactosyl-N-acylsphingosine; alpha-CEHC-glucuronide; 3-carboxy-alpha-chromanol; Sebacoyl Carnitine; Malonyl Carnitine; Suberyl Carnitine; Lauroyl Carnitine; Tetradecadienoyl Carnitine; D-alanyl-D-alanine; Beta-Glucans; Beta Glucan-Glycocholate Complex; Beta Glucan-Taurocholic Acid Complex; Beta Glucan-Taurodeoxycholic Acid Complex; Glycyl-Glycine; Gums; Guar Gum-Deoxyxholic Acid Complex; Guar Gum-Glycocholate Complex; Guar Gum-Taurocholic Acid Complex; Leucyl-Glycine; Pectin; Pectin-Deoxycholic Acid Complex; Pectin-Glycocholate Complex; Pectin-Taurocholic Acid Complex; Psyllium; Psillium-Glycocholic Acid Complex; Psyllium-Taurocholic Acid Complex; Psyllium-Taurodeoxycholic Acid Complex; S-Sulfo-L-Cysteine; cysteamine; dephospho-CoA; hypotaurine; phosphopantetheine; pantetheine; AICAR; N-carbamoyl-L-aspartate; 3-ureidopropionate; dCMP; xanthosine-5-phosphate; UDP-glucuronate; nicotinate ribonucleotide; orotidine-5-phosphate; 3-Methyl-Thio-Propionate; 21-hydroxypregnenolone; 2-oxoadipate; 3-ureidoisobutyrate; Acetyl-L-Lysine; Acetyl-Threonine; 2-Hydroxyadipic Acid; 19-Hydroxyandrost-4-Ene-3,17-Dione; N-acetylmethionine; N-acetyl-L-asparagine; 5,12,20-TriHETE; (9E)-octadecenoylcarnitine; homocarnosine; 20-COOH-LTB4; 20-OH-LTB4; inositol-1-phosphate; N-acetyl-L-aspartate; N-(omega)-hydroxyarginine; saccharopine; Cia-5,8, Tetradecadienoic Acid; threonate; 1-Vaccenoyl-Cholesterol, Cholesterol-Ester (18:1, Delta 11); 1-Linoleoyl-Cholesterol, Cholesterol-Ester (18:2, Delta 9, 12); 1-Gamma-Linolenoyl-Cholesterol, Cholesterol-Ester (18:3, Delta 6, 9, 12); Cholesteryl Arachidonate, Cholesterol-Ester (20:4, Delta 5,8,11,14); 1-Timnodnoyl-Cholesterol, Cholesterol-Ester (20:5, Delta 5,8,11,14,17); Cholesteryl Docosahexanoate, Cholesterol-Ester (22:6, Delta 4,7,10,13,16,19); Acetyl Isoleucine (Chemspider Id: 9964364); N-Acetylleucine; Acetylhomoserine; Phenylacetylglycine_phacgly; Glycerol 2-Phosphate; L-cysteate; OAA; Phenyllactate; P-Cresol; P-Cresol Sulfate; Alanyl-Arginyl-Cysteine; Alanyl-Arginyl-Glycine; Alanyl-Asparaginyl-Leucine; Alanyl-Glycyl-Lysine; Alanyl-Histidyl-Alanine; Alanyl-Lysine-Threonine; Arginyl-Alanyl-Alanine; Arginyl-Alanine-Phenylalanine; Arginyl-Alanyl-Threonine; Arginyl-Arginine; Arginyl-Arginyl-Lysine; Arginyl-Arginyl-Metheonine; Arginyl-Cystinyl-Glycine; Arginyl-Cystinyl-Serine; Arginyl-Glutamyl-Glutamate; Arginyl-Glutamyl-Proline; Arginyl-Glycyl-Glycine; Arginyl-Histidyl-Threonine; Arginyl-Leucyl-Phenylalanine; Arginyl-Lysyl-Aspartate; Arginyl-Phenylalanine-Arginine; Arginyl-Prolyl-Methionine; Arginyl-Prolyl-Threonine; Arginyl-Seryl-Serine; Argtyrval; Arginyl-Valyl-Cysteine; Arginyl-Valyl-Tryptophan; Asparaginyl-Asparaginyl-Arginine; Asparaginyl-Cysteinyl-Cysteine; Asparaginyl-Methionyl-Proline; Asparaginyl-Phenylalanyl-Aspartate; Asparaginyl-Phenylalanyl-Cysteine; Asparaginyl-Tyrosyl-Glycine; Asparaginyl-Tyrosyl-Phenylalanine; Asparaginyl-Tyrosyl-Threonine; Asparaginyl-Alanyl-Arginine; Aspartyl-Asparaginyl-Glutamate; Aspartyl-Glutamate; Aspartyl-Glutamyl-Proline; Aspartyl-Glutamyl-Tryptophan; Aspartyl-Histidyl-Cysteine; Aspartyl-Histidyl-Proline; Aspartyl-Lysyl-Glutamate; Aspartyl-Lysyl-Histidine; Aspartyl-Methionyl-Aspartate; Aspartyl-Prolyl-Lysine; Aspartyl-Valyl-Asparagine; Cystyl-Asparaginyl-Methionine.
Boundary reactions, extracellular, closed by default: Cystyl-Aspartyl-Phenylalanine; Cystyl-Cysteine; Cystyl-Glutaminyl-Methionine; Cystyl-Glutamyl-Histidine; Cystyl-Glutamyl-Tryptophan; Cystyl-Leucyl-Threonine; Cystyl-Seryl-Methionine; Cystyl-Tyrosyl-Asparagine; Glutaminyl-Asparaginyl-Glutamine; Glutaminyl-Histidyl-Histidine; Glutaminyl-Histidyl-Lysine; Glutaminyl-Lysyl-Lysine; Glutaminyl-Lysyl-Tryptophan; Glutaminyl-Prolyl-Glutamate; Glutaminyl-Tryptophanyl-Glutamate; Glutaminyl-Tyrosyl-Leucine; Glutaminyl-Arginyl-Leucine; Glutaminyl-Asparaginyl-Leucine; Glutamyl-Glutamate; Glutamyl-Isoleucyl-Lysine; Glutamyl-Leucine; Glutamyl-Methionine; Glutamyl-Methioninyl-Histidine; Glutamyl-Threonine; Glutamyl-Threonyl-Lysine; Glutamyl-Tryptophanyl-Alanine; Glycyl-Histidyl-Asparagine; Glycyl-Histidyl-Lysine; Glycyl-Lysyl-Cysteine; Glycyl-Lysyl-Phenylalanine; Glycyl-Tyrosyl-Lysine; Glycyl-Valyl-Histidine; Histidyl-Arginyl-Cysteine; Histidyl-Arginyl-Serine; Histidyl-Aspartate; Histidyl-Cystyl-Cysteine; Histidyl-Glutaminyl-Alanine; Histidyl-Glutamate; Histidyl-Glutamyl-Glutamine; Histidyl-Lysyl-Lysine; Histidyl-Histidyl-Lysine; Histidyl-Lysyl-Alanine; Histidyl-Lysyl-Glutamate; Histidyl-Lysyl-Isoleucine; Histidyl-Lysyl-Threonine; Histidyl-Lysyl-Valine; Histidyl-Methionine; Histidyl-Methionyl-Glutamine; Histidyl-Phenylalanyl-Arginine; Histidyl-Prolyl-Lysine; Histidyl-Tryptophanyl-Histidine; Isoleucyl-Arginyl-Isoleucine; Isoleucyl-Asparaginyl-Histidine; Isolecyl-Aspartate; Isolecyl-Glutaminyl-Glutamate; Isolecyl-Glycyl-Arginine; Isolecyl-Prolyl-Lysine; Isolecyl-Seryl-Arginine; Isolecyl-Tryptophanyl-Tyrosine; Leucyl-Alanyl-Arginine; Leucyl-Asparaginyl-Aspartate; Leucyl-Aspartyl-Lysine; Leucyl-Leucyl-Tryptophan; Leucyl-Proline; Leucyl-Prolyl-Arginine; Leucyl-Seryl-Tryptophan; Leucyl-Tryptophan; Leucyl-Tryptophanyl-Arginine; Leucyl-Tyrosyl-Tyrosine; Leucyl-Valine; Lysyl-Arginyl-Leucine; Lysyl-Cysteinyl-Histidine; Lysyl-Glutaminyl-Phenylalanine; Lysyl-Glutamyl-Glutamate; Lysyl-Lysyl-Lysine; Lysyl-Phenylalanyl-Isoleucine; Lysyl-Tryptophanyl-Arginine; Lysyl-Tyrosyl-Isoleucine; Lysyl-Valyl-Phenylalanine; Lysyl-Valyl-Tryptophan; Methionyl-Arginyl-Leucine; Methionyl-Asparaginyl-Tyrosine; Methionyl-Glutaminyl-Tyrosine; Methionyl-Glycyl-Arginine; Methionyl-Histidyl-Lysine; Methionyl-Methionyl-Isoleucine; Methionyl-Phenylalanyl-Arginine; Methionyl-Tryptophanyl-Phenylalanine; Phenylalanyl-Asparaginyl-Methionine; Phenylalanyl-Aspartate; Phenylalanyl-Glutaminyl-Phenylalanine; Phenylalanyl-Leucine; Phenylalanyl-Leucyl-Aspartate; Phenylalanyl-Leucyl-Histidine; Phenylalanyl-Lysyl-Alanine; Phenylalanyl-Lysyl-Proline; Phenylalanyl-Phenylalanine; Phenylalanyl-Phenylalaninyl-Asparagine; Phenylalanyl-Phenylalaninyl-Threonine; Phenylalanyl-Prolyl-Arginine; Phenylalanyl-Seryl-Tryptophan; Phenylalanyl-Threonyl-Lysine; Phenylalanyl-Tryptophanyl-Leucine; Phenylalanyl-Tyrosine; Phenylalanyl-Tyrosinyl-Glutamine; Phenylalanyl-Tyrosinyl-Lysine; Prolyl-Arginyl-Aspartate; Prolyl-Arginyl-Cysteine; Prolyl-Asparaginyl-Cysteine; Prolyl-Cysteine; Prolyl-Glutaminyl-Proline; Prolyl-Glutamatsyl-Lysine; Prolyl-Histidine; Prolyl-Histidyl-Tyrosine; Prolyl-Leucyl-Arginine; Prolyl-Lysyl-Proline; Prolyl-Phenylalanine; Prolyl-Prolyl-Arginine; Prolyl-Prolyl-Proline; Prolyl-Tryptophanyl-Lysine; Prolyl-Tryptophanyl-Threonine; Prolyl-Valyl-Glutamine; Seryl-Arginyl-Alanine; Seryl-Arginyl-Tryptophan; Seryl-Cysteinyl-Arginine; Seryl-Glycyl-Glutamate; Seryl-Lysyl-Histidine; Seryl-Phenylalanyl-Lysine; Seryl-Tryptophanyl-Histidine; Threonyl-Arginyl-Tyrosine; Threonyl-Asparaginyl-Tyrosine; Threonyl-Glutaminyl-Glutamate; Threonyl-Glutaminyl-Tyrosine; Threonyl-Histidinyl-Histidine; Threonyl-Isoleucyl-Arginine; Threonyl-Methionyl-Arginine; Threonyl-Phenylalanyl-Arginine; Threonyl-Seryl-Arginine; Threonyl-Threonyl-Arginine; Threonyl-Tyrosyl-Methionine; Tryptophanyl-Alanyl-Proline; Tryptophanyl-Arginyl-Alanine; Tryptophanyl-Aspartyl-Aspartate; Tryptophanyl-Glutaminyl-Glutamine; Tryptophanyl-Glutamyl-Glycine; Tryptophanyl-Glutamyl-Leucine; Tryptophanyl-Glutamyl-Proline; Tryptophanyl-Glutamyl-Tyrosine; Tryptophanyl-Glycyl-Leucine; Tryptophanyl-Glycyl-Phenylalanine.
Boundary reactions, extracellular, closed by default: Tryptophanyl-Glycyl-Valine; Tryptophanyl-Histidyl-Methionine; Tryptophanyl-Isoleucyl-Lysine; Tryptophanyl-Isoleucyl-Tryptophan; Tryptophanyl-Leucyl-Valine; Tryptophanyl-Lysine; Tryptophanyl-Methionyl-Arginine; Tryptophanyl-Methionyl-Valine; Tryptophanyl-Phenylalanine; Tryptophanyl-Prolyl-Glycine; Tryptophanyl-Prolyl-Leucine; Tryptophanyl-Prolyl-Valine; Tryptophanyl-Seryl-Tyrosine; Tryptophanyl-Threonyl-Glutamate; Tryptophanyl-Threonyl-Isoleucine; Tryptophanyl-Threonyl-Tyrosine; Tryptophanyl-Tyrosyl-Glutamine; Tryptophanyl-Tyrosyl-Tyrosine; Tryptophanyl-Valyl-Aspartate; Tyrosyl-Alanine; Tyrosyl-Alaninyl-Phenylalanine; Tyrosyl-Arginyl-Glutamate; Tyrosyl-Arginyl-Serine; Tyrosyl-Aspartyl-Arginine; Tyrosyl-Cysteinyl-Glycine; Tyrosyl-Cysteinyl-Threonine; Tyrosyl-Glutamate; Tyrosyl-Leucyl-Arginine; Tyrosyl-Phenylalanyl-Tyrosine; Tyrosyl-Threonine; Tyrosyl-Tryptophanyl-Phenylalanine; Tyrosyl-Tyrosine; Tyrosyl-Valyl-Methionine; Valyl-Arginyl-Glycine; Valyl-Histidyl-Asparagine; Valyl-Leucyl-Phenylalanine; Valyl-Lysyl-Tyrosine; Valyl-Phenylalanyl-Arginine; Valyl-Prolyl-Tryptophan; Valyl-Seryl-Arginine; Valyl-Tryptophanyl-Phenylalanine; Valyl-Tryptophanyl-Valine; Valyl-Valine; Tryptophanyl-Glycyl-Aspartate; Hexanoate (N-C6:0); core 4; glcnac-alpha-1,4-core 1; cis-aconitate; O-methylhippurate; glycogenin G4G4; 5beta-cholestane-3alpha,7alpha,26-triol; 7alpha,12alpha-dihydroxycholest-4-en-3-one; 7-Ketolithocholate; Glycyl-Phenylalanine; D-glucarate; maltohexaose; 2-methylbutyrylglycine; 3-methylcrotonoylglycine; N-Acetyl-Tyrosine; Vanil-Lactate; N-Acetylvanilalanine; 2-Methyl-3-Hydroxy-Butyrate; 3-Methyl-Glutaconate; 3-Methyl-Glutarate; Propionyl-Glycine; Mevalonate-Lactone; Tiglyl Glycine; Glutaconate; 3-Hydroxyisovaleric Acid; 3-Hydroxy-Adipate; 3-Hydroxy-Sebacic Acid; 3-Hydoxy-Suberic Acid; 5-Hydroxyhexanoic Acid; 7-Hydroxy-Octanoate; Ethylmalonic Acid; Hexanoyl-Glycine; Methyl-Succinate; Suberyl-Glycine; Trans,Cis,Cis-2,11,14-Eicosatrienoic Acid; isobutyrylglycine; succinate semialdehyde; cholesterol-ester-palm; N-methylsalsolinol; S-adenosylmethioninamine; apoB100; apoC2; apoC3; 4-S-Glutathionyl-5,6-Dihydroxyindoline; 5-S-Cysteinyldopamine; 6,7-dihydroxy-1,2,3,4-tetrahydroisoquinoline; 5-S-Cysteinylglycine Dopa; 5-S-cysteinyldopa; Galactosyl Glucosyl Ceramide; GA1; GD1b; GT1b; 3-Dehydrochenodeoxychollyc acid; 7oxo-3alpha-hydroxy-5beta-cholan-24-oic acid; 3-Dehydrocholic acid; 3oxo-7alpha,12alpha-Dihydroxy-5beta-cholan-24-oic acid; 3-dehydro-Deoxycholate; 3-dehydro-Lithocholate; Cholic acid-24glucuronide, CA-24G; Cholic acid 3-sulfate; Chenodeoxycholic acid-24glucuronide, CDCA-24G; Chenodeoxycholic acid-3glucuronide, CDCA-3G; Deoxycholic acid-24glucuronide, CDA-24G; Deoxycholic acid-3glucuronide, CDA-3G; Deoxycholic acid 3-sulfate; Glycocholic acid 3-sulfate; Glycochenodeoxycholic acid 3-sulfate; Glycodeoxycholic acid 3-sulfate; Glycoursodeoxycholic acid 3-sulfate; Hyocholic acid-24glucuronide, HCA-24G; Hyocholic acid-6glucuronide, HCA-6G; Hyodeoxycholic acid-24glucuronide, HDCA-24G; Hyodeoxycholic acid-6glucuronide, HDCA-6G; Hyocholic acid; gamma-Muricholate; Lithocholic acid-24glucuronide, CDCA-24G; Lithocholic acid-3glucuronide, CDCA-3G; Lithocholic acid 3-sulfate; Taurocholic acid 3-sulfate; Taurochenodeoxycholic acid 3-sulfate; Taurodeoxycholic acid 3-sulfate; Taurohyocholic acid; N-(3alpha,6alpha,7alpha-Trihydroxy-5beta-cholan-24-oyl)taurine; Tauroursodeoxycholic acid 3-sulfate; 12-HT or M-VI, 12-hydroxy tacrolimus; 13,31-O-Didesmethyl-tacrolimus; 13-O-desmethyl tacrolimus, 13-DMT or M-I; 1,4-Dihydroxy-midazolam; 13,15-O-didesmethyl tacrolimus; 15,31-O-Didesmethyl-tacrolimus; 15-DMT or M-III, 15-O-desmethyl tacrolimus; 1-hydroxy S-ibuprofen; 1-hydroxy S-ibuprofen-glucuronide; 1'-OH-midazolam-glucuronide; 1'-OH-midazolam; 2-hydroxy-atorvastatin-acid / ortho-hydroxy-atorvastatin acid; 2-hydroxy-atorvastatin-acyl-glucuronide; 2-hydroxy-atorvastatin-lactone / ortho-hydroxy-atorvastatin lactone; 2-hydroxy-atorvastatin-lactone-glucuronide; 2-hydroxy-R-ibuprofen; 2-hydroxy-S-ibuprofen; 2-hydroxy S-ibuprofen-glucuronide; 31-DMT or M-II, 31-O-desmethyl tacrolimus; 3'-alpha,5'beta-dihydroxy-pravastatin / 3'-alpha5'beta6'beta-trihydroxy pravastatin; 3',5'-dihydrodiol-simvastatin-lactone form; 3-hydroxy R-ibuprofen; 3-hydroxy S-ibuprofen; 3-hydroxy S-ibuprofen-glucuronide; 3-alpha-iso-pravastatin; 3-hydroxy-acetaminophen.
Boundary reactions, extracellular, closed by default: 4-beta-OH-gliclazide; 4-hydroxy-atorvastatin-acid / para-hydroxy-atorvastatin acid; 4-hydroxy-atorvastatin-lactone / para-hydroxy-atorvastatin lactone; 4-OH-midazolam-glucuronide; 4-OH-midazolam; 3-keto-5,6,-dihydroxy-pravastatin; 5,6-epoxy-3-alpha-iso-pravastatin; 5-hydroxy-fluvastatin; 5-hydroxy-fluvastatin-glucuronide; 6-alpha-OH-gliclazide; 6-beta-OH-gliclazide; 6-beta-OH-gliclazide-glucuronide; 6-epipravastatin; 6-hydroxy-fluvastatin; 6-hydroxy-fluvastatin-glucuronide; 7-alpha-OH-gliclazide; 7-beta-OH-gliclazide; 7-beta-OH-gliclazide-glucuronide; 7-hydroxy-3-alpha-iso-pravastatin; acetaminophen/paracetamol; Acetaminophen glucuronide; acetaminophen-glutathione-conjugate; AM19 (cyclosporine); AM1A4N (cyclosporine); AM1Ac (cyclosporine); AM1A (cyclosporine); AM1AL (cyclosporine); AM1c4N9 (cyclosporine); AM1c9 (cyclosporine); AM1c (cyclosporine); AM1c-glucuronide (cyclosporine); AM1 (cyclosporine); AM4N9 (cyclosporine); AM4N (cyclosporine); AM9 (cyclosporine); R-carboxy ibuprofen; S-carboxy ibuprofen; S-carboxy ibuprofen glucuronide; carboxy-gliclazide; cerivastatin; cerivastatin-M1; cerivastatin-M23; cerivastatin-M24; cyclosporine; cyclosporine-sulphate; cysteine-conjugate-acetaminophen; deoxy-fluvastatin-dinor; N-desisopropyl-fluvastatin; dehydro-gliclazide; 31-O-Desmethyl,19-Hydroxy,37, 39-Epoxy-tacrolimus; fluvastatin; des-isopropyl-dihydro-fluvastatin-tetranor; des-isopropyl-dihydro-fluvastatin-tetranor-glucuronide; glucuronide-conjugate of 3-methoxy-acetaminophen; Gliclazide; glucuronide-thiomethyl-acetaminophen conjugate; ibuprofen-S; ibuprofen acyl glucuronide; Losartan-E3174/ losartan-M6; Losartan; Losartan-N1-glucuronide; Losartan-M1; Losartan-M2; Losartan-M4 (glucuronide derivative); Losartan-M5; Losartan-N2-glucuronide / Losartan-M7; Midazolam; Midazolam-glucuronide; acetaminophen-mercapturate-conjugate/N-acetyl-cysteine-acetaminophen; Methyl-hydroxy-gliclazide; N-desmethyl-rosuvastatin; acid metabolite of nifedipine; lactone form of nifedipine; Nitropyridine metabolite of nifedipine; hydroxy metabolite of nifedipine; oxypurinol-1-riboside; oxypurinol-7-riboside; des-isoproylpropionic-acid-fluvastatin; pitavastatin-M3; pravastatin glucuronide; rosuvastatin; rosuvastatin-5S-lactone; sulphate-conjugate-3-methoxy-acetaminophen; sulphate-conjugate of thiomethyl-acetaminophen; sulphate-conjugate-acetaminophen; Tacrolimus; threo-isomer of fluvastain; trans-lactone-fluvastatin; Torasemide; Torasemide-M1; Torasemide-M3; Torasemide-M5; triol metabolite of pravastatin; thiomethyl-sulphoxide-acetaminophen-glucuronide; thiomethyl-sulphoxide-acetaminophen-sulphate; 1-alpha,25-dihydroxyvitamin D2; 1,2-diacylglycerol-chylomicron pool; 1,2-diacylglycerol-VLDL pool; fatty acid-uptake pool; (13Z)-octadecenoic acid; (7Z)-octadecenoic acid; 7-palmitoleic acid; carbonate; 20-hydroxy-arachidonate; 1,2-diacylglycerol-LD-PC pool; N-formyl-L-glutamate; dehydrocholic acid; omega-muricholic acid; taurohyocholic acid; glycohyocholic acid; glycohyodeoxycholic acid; glycodehydrocholic acid; hyocholic acid; tauro-omega-muricholic acid; taurodehydrocholic acid; tauro-hyodeoxycholic acid.